Taurine and hypotaurine metabolism in an organism or community that the file does not name
Subsystem of Faecalibacterium_SEED_model (itsamit/Type-2-diabetes), a genome-scale metabolic model of an organism or community that the file does not name. It holds 3 reactions and 3 genes.
The model file names no subsystems; reactions are grouped by the subsystem or pathway that their identifiers have in BiGG, VMH, KEGG or MetaCyc, so a group may be only a fragment of its pathway.

- H+ + L-Cysteate ⇌ CO2 + Taurine in the cytosol_0. 3 Sulfo L alanine carboxy lyase taurine forming (EC 4.1.1.-, 4.1.1.15, 4.1.1.29), encoded by fig|6666666.1102738.peg.1392.
- ATP + Acetate ⇌ ADP + Acetylphosphate in the cytosol_0. ATP:acetate phosphotransferase (EC 2.7.2.1, 2.7.2.15), encoded by fig|6666666.1102738.peg.3134.
- Phosphate + Acetyl-CoA ⇌ CoA + Acetylphosphate in the cytosol_0. acetyl CoA phosphate acetyltransferase (EC 2.3.1.8), encoded by fig|6666666.1102738.peg.484.

Genes: fig|6666666.1102738.peg.1392, fig|6666666.1102738.peg.3134, fig|6666666.1102738.peg.484